Propanoate metabolism in Escherichia sp. 1_1_43
Subsystem of AGORA 1.03 Escherichia sp. 1_1_43, a genome-scale metabolic model of Escherichia sp. 1_1_43. It holds 5 reactions and 6 genes.

1. 2-Methylisocitrate Dehydratase (MICITDr), EC 4.2.1.99
   (Z)-but-2-ene-1,2,3-tricarboxylate + Water <=> (2S,3R)-3-hydroxybutane-1,2,3-tricarboxylate  (cytosol)
   Genes: 457400.3.peg.198

2. Methylmalonyl-CoA mutase (MMM2r)
   Succinyl-CoA <=> (R)-methylmalonyl-CoA(5-)  (cytosol)
   Genes: 457400.3.peg.1265

3. 2-Oxobutanoate formate lyase (OBTFL), EC 2.3.1, 2.3.1.54
   2-Oxobutanoate + Coenzyme A => Formate + Propanoyl-CoA  (cytosol)
   Genes: 457400.3.peg.1071 or 457400.3.peg.1071 or 457400.3.peg.2059

4. Propionate kinase (PPAKr), EC 2.7.2.15
   ADP + Propanoyl phosphate <=> ATP + propionate  (cytosol)
   Genes: 457400.3.peg.1072 or 457400.3.peg.1072

5. Acetate Coenzyme A Ligase (ADP-Forming) (ACCOAL), EC 6.2.1.13
   ATP + Coenzyme A + propionate => ADP + hydrogenphosphate + Propanoyl-CoA  (cytosol)
   Genes: 457400.3.peg.347